AGORA2 Escherichia coli KTE59: Citric acid cycle
Organism: Escherichia coli KTE59
24 reactions and 46 genes.

1. aconitase (half-reaction A, Citrate hydro-lyase) (ACONTa), EC 4.2.1.3
   Citrate <-> cis-Aconitate + H2O  (cytosol)
   Genes: A1SQ_RS20530 or (A1SQ_RS14380 and A1SQ_RS14380)
   MetaNetX MNXR443

2. aconitase (half-reaction B, Isocitrate hydro-lyase) (ACONTb), EC 4.2.1.3
   cis-Aconitate + H2O <-> Isocitrate  (cytosol)
   Genes: A1SQ_RS20530 or (A1SQ_RS14380 and A1SQ_RS14380)
   MetaNetX MNXR30609

3. isocitrate dehydrogenase NAD irreversible (ICDHxi)
   Isocitrate + NAD+ -> 2-Oxoglutarate + CO2 + NADH  (cytosol)

4. 2-oxoglutarate dehydrogenase (r0163c), EC 1.2.4.2
   2-Oxoglutarate + H+ + Thiamine diphosphate -> 3-Carboxy-1-hydroxypropyl-ThPP + CO2  (cytosol)
   Genes: 1182666.3.1328_11.peg or 1182666.3.1329_12.peg or 1182666.3.61_11.peg or 1182666.3.62_12.peg or 1182666.3.63_13.peg or 1182666.3.694_13.peg
   MetaNetX MNXR70375

5. 3-Carboxy-1-hydroxypropyl-ThPP:lipoamide (3CARLPDH), EC 1.2.4.2
   3-Carboxy-1-hydroxypropyl-ThPP + lipoamide <-> S-Succinyldihydrolipoamide + Thiamine diphosphate  (cytosol)
   Genes: 1182666.3.1328_11.peg or 1182666.3.1329_12.peg or 1182666.3.61_11.peg or 1182666.3.62_12.peg or 1182666.3.63_13.peg or 1182666.3.694_13.peg
   MetaNetX MNXR79613

6. Isocitrate Dehydrogenase (NADP) (ICDHy), EC 1.1.1.42
   Isocitrate + NADP+ -> 2-Oxoglutarate + CO2 + NADPH  (cytosol)
   Genes: 1182666.3.1747_7.peg or 1182666.3.1810_7.peg

7. Isocitrate lyase (ICL), EC 4.1.3.1
   Isocitrate -> glyoxylate + Succinate  (cytosol)
   Genes: 1182666.3.6_41.peg
   MetaNetX MNXR31733

8. succinate dehydrogenase (SUCD1i)
   FAD + Succinate -> FADH2 + Fumarate  (cytosol)

9. fumarate reductase (FRD2), EC 1.3.99.1
   Fumarate + Menaquinol 8 -> Menaquinone 8 + Succinate  (cytosol)
   Genes: 1182666.3.262_26.peg or 1182666.3.263_24.peg or 1182666.3.264_23.peg
   MetaNetX MNXR26704

10. succinate dehydrogenase (irreversible) (menaquinone8) (SUCDimq)
   Menaquinone 8 + Succinate -> Fumarate + Menaquinol 8  (cytosol)
   Genes: 1182666.3.1324_29.peg or 1182666.3.1325_33.peg

11. fumarate reductase (FRD3), EC 1.3.99.1
   2-Demethylmenaquinol 8 + Fumarate -> 2-Demethylmenaquinone 8 + Succinate  (cytosol)
   Genes: 1182666.3.262_26.peg or 1182666.3.263_24.peg or 1182666.3.264_23.peg
   MetaNetX MNXR69006

12. succinate dehydrogenase (irreversible) (SUCDi), EC 1.3.5.2
   Ubiquinone-8 + Succinate -> Fumarate + Ubiquinol-8  (cytosol)
   Genes: 1182666.3.1324_29.peg or 1182666.3.1325_33.peg
   MetaNetX MNXR69008

13. fumarate reductase (FRD7), EC 1.3.99.1
   Fumarate + Ubiquinol-8 -> Ubiquinone-8 + Succinate  (cytosol)

14. succinyl-CoA synthetase (ADP-forming) (SUCOAS), EC 6.2.1.5
   ATP + CoA + Succinate <-> ADP + phosphate + Succinyl-CoA  (cytosol)
   Genes: 1182666.3.1330_21.peg or 1182666.3.1331_20.peg or 1182666.3.64_21.peg or 1182666.3.65_20.peg
   MetaNetX MNXR4958

15. succinyl-CoA:enzyme N6-(dihydrolipoyl)lysine S-succinyltransferase, irreversible (r0556ci)
   dihydrolipoamide + Succinyl-CoA -> S-Succinyldihydrolipoamide + CoA  (cytosol)
   Genes: 1182666.3.1328_11.peg or 1182666.3.1329_12.peg or 1182666.3.61_11.peg or 1182666.3.62_12.peg or 1182666.3.63_13.peg or 1182666.3.694_13.peg

16. Fumarase (FUM), EC 4.2.1.2
   Fumarate + H2O <-> L-malate  (cytosol)
   Genes: 1182666.3.151_34.peg or 1182666.3.2246_36.peg or 1182666.3.2247_34.peg or 1182666.3.248_36.peg
   Rhea 12463; KEGG R01082; MetaNetX MNXR99705

17. (S)-Malate:FAD oxidoreductase, irreversible (MALFADOi)
   FAD + L-malate -> FADH2 + Oxaloacetate  (cytosol)
   Genes: WP_000758066.1 or A1SQ_RS09970

18. Malate Dehydrogenase (MDH), EC 1.1.1.299, 1.1.1.37
   L-malate + NAD+ <-> H+ + NADH + Oxaloacetate  (cytosol)
   Genes: 1182666.3.3865_38.peg or 1182666.3.4078_38.peg or 1182666.3.67_38.peg
   Rhea 21435; KEGG R00342; MetaNetX MNXR101439

19. ITP oxaloacetate carboxy lyase adding ITP phosphoenolpyruvate forming, irreversible (OAACLi)
   ITP(3-) + Oxaloacetate -> CO2 + IDP(3-) + Phosphoenolpyruvate  (cytosol)
   Genes: WP_000050149.1 or A1SQ_RS02590

20. Oxaloacetate synthase, reversible (OAASr), EC 2.3.3.1, 2.3.3.3, 4.1.3.7
   Citrate + CoA + H+ <-> Acetyl-CoA + H2O + Oxaloacetate  (cytosol)
   Genes: 1182666.3.1322.peg
   MetaNetX MNXR1298

21. phosphoenolpyruvate carboxykinase (PPCK), EC 4.1.1.49
   ATP + Oxaloacetate -> ADP + CO2 + Phosphoenolpyruvate  (cytosol)
   Genes: A1SQ_RS03800

22. malic enzyme (NAD) (ME1), EC 1.1.1.38
   L-malate + NAD+ -> CO2 + NADH + Pyruvate  (cytosol)
   Genes: A1SQ_RS13685 or WP_000433462.1
   MetaNetX MNXR3470

23. Citrate Lyase (CITL), EC 4.1.3.6
   Citrate -> Acetate + Oxaloacetate  (cytosol)
   Genes: A1SQ_RS17955 or A1SQ_RS17960 or A1SQ_RS17950
   Rhea 10763; KEGG R00362; MetaNetX MNXR96731

24. succinate dehyrdogenase (SUCD4), EC 1.3.99.1
   FADH2 + Ubiquinone-8 <-> FAD + Ubiquinol-8  (cytosol)
   Genes: ((A1SQ_RS17510 or WP_000775540.1 or A1SQ_RS22225 or A1SQ_RS22480) and (A1SQ_RS22485 or A1SQ_RS17505)) or A1SQ_RS17520 or A1SQ_RS17515
   MetaNetX MNXR84240

Genes: 1182666.3.1328_11.peg, 1182666.3.1329_12.peg, 1182666.3.61_11.peg, 1182666.3.62_12.peg, 1182666.3.63_13.peg, 1182666.3.694_13.peg, A1SQ_RS20530, A1SQ_RS14380, A1SQ_RS17955, A1SQ_RS17960, A1SQ_RS17950, 1182666.3.262_26.peg, 1182666.3.263_24.peg, 1182666.3.264_23.peg, 1182666.3.151_34.peg, 1182666.3.2246_36.peg, 1182666.3.2247_34.peg, 1182666.3.248_36.peg, 1182666.3.1747_7.peg, 1182666.3.1810_7.peg, 1182666.3.6_41.peg, WP_000758066.1, A1SQ_RS09970, 1182666.3.3865_38.peg, 1182666.3.4078_38.peg, 1182666.3.67_38.peg, A1SQ_RS13685, WP_000433462.1, WP_000050149.1, A1SQ_RS02590, 1182666.3.1322.peg, A1SQ_RS03800, A1SQ_RS17510, WP_000775540.1, A1SQ_RS22225, A1SQ_RS22480, A1SQ_RS22485, A1SQ_RS17505, A1SQ_RS17520, A1SQ_RS17515, 1182666.3.1324_29.peg, 1182666.3.1325_33.peg, 1182666.3.1330_21.peg, 1182666.3.1331_20.peg, 1182666.3.64_21.peg, 1182666.3.65_20.peg